Heme synthesis in Staphylococcus aureus HI010B
Subsystem of AGORA2 Staphylococcus aureus HI010B, a genome-scale metabolic model of Staphylococcus aureus HI010B, version 2.01. It holds 10 reactions and 10 genes.

- L-Glutamate 1-semialdehyde <-> 5-Amino-4-oxopentanoate in the cytosol. glutamate-1-semialdehyde aminotransferase (EC 5.4.3.8), encoded by SUY_RS12445 or SUY_RS13600.
- 2 5-Amino-4-oxopentanoate -> 2 H2O + H+ + Porphobilinogen in the cytosol. Porphobilinogen Synthase (EC 4.2.1.24), encoded by SUY_RS12450.
- H2O + 4 Porphobilinogen -> Hydroxymethylbilane + 4 Ammonium in the cytosol. Hydroxymethylbilane Synthase (EC 2.5.1.61, 4.3.1.8), encoded by SUY_RS12460.
- Hydroxymethylbilane -> H2O + Uroporphyrinogen III in the cytosol. Uroporphyrinogen-Iii Synthase (EC 4.2.1.75), encoded by SUY_RS12455.
- 4 H+ + Uroporphyrinogen III -> 4 CO2 + Coproporphyrinogen III in the cytosol. Uroporphyrinogen Decarboxylase (Uroporphyrinogen Iii) (EC 4.1.1.37), encoded by SUY_RS13320.
- Coproporphyrinogen III + 2 H+ + O2 -> 2 CO2 + 2 H2O + Protoporphyrinogen IX in the cytosol. Coproporphyrinogen Oxidase (O2 Required) (EC 1.3.3.3), encoded by SUY_RS12085.
- 3 O2 + 2 Protoporphyrinogen IX -> 6 H2O + 2 Protoporphyrin in the cytosol. protoporphyrin hydrolase (EC 1.3.3.4), encoded by SUY_RS13310.
- Fe2+ + Protoporphyrin -> 2 H+ + Protoheme in the cytosol. Ferrochelatase, Cytosol, encoded by SUY_RS13315.
- Farnesyl diphosphate + H2O + Protoheme -> Heme O + Diphosphate in the cytosol. Heme O synthase (EC 2.5.1.-), encoded by SUY_RS09445.
- UroporphyrinogenI + 4 H+ -> 4 CO2 + Coproporphyrinogen I in the cytosol. uroporphyrinogen decarboxylase (uroporphyrinogen I) (EC 4.1.1.37), encoded by SUY_RS13320.

Genes: SUY_RS12085, SUY_RS13315, SUY_RS12445, SUY_RS13600, SUY_RS09445, SUY_RS12460, SUY_RS12450, SUY_RS13310, SUY_RS12455, SUY_RS13320